Glutathione metabolism in an organism or community that the file does not name
Subsystem of Aliivibrio_sp_A23_bc67_testmultiplegenomes (TheMEMOLab/SalmonMicrobialGenomeAtlas_SMGA), a genome-scale metabolic model of an organism or community that the file does not name. It holds 5 reactions and 10 genes.
The model file names no subsystems; reactions are grouped by the subsystem or pathway that their identifiers have in BiGG, VMH, KEGG or MetaCyc, so a group may be only a fragment of its pathway.

1. glutathione NADP plus oxidoreductase (R_rxn00086), EC 1.6.4.2, 1.8.1.7
   NADP+ + 2 Reduced glutathione <=> H+ + NADPH + Oxidized glutathione  (cytosol)
   Genes: Aliivibrio_sp._A23_bc67__testmultiplegenomes.RAST.CDS.320

2. glutathione gamma glutamylaminopeptidase (R_rxn00350), EC 2.3.2.2, 3.4.19.13
   H2O + Reduced glutathione <=> L-Glutamate + Cys Gly  (cytosol)
   Genes: Aliivibrio_sp._A23_bc67__testmultiplegenomes.RAST.CDS.3817

3. L cysteinylglycine dipeptidase (R_rxn00650), EC 3.4.11.1, 3.4.11.2, 3.4.11.23
   H2O + Cys Gly <=> Glycine + L-Cysteine  (cytosol)
   Genes: Aliivibrio_sp._A23_bc67__testmultiplegenomes.RAST.CDS.828 or Aliivibrio_sp._A23_bc67__testmultiplegenomes.RAST.CDS.1666 or Aliivibrio_sp._A23_bc67__testmultiplegenomes.RAST.CDS.2632 or Aliivibrio_sp._A23_bc67__testmultiplegenomes.RAST.CDS.2412

4. L glutamate L cysteine gamma ligase ADP forming (R_rxn00646), EC 6.3.2.2
   ATP + L-Glutamate + L-Cysteine => H+ + ADP + Phosphate + Gamma-L-Glutamyl-L-cysteine  (cytosol)
   Genes: Aliivibrio_sp._A23_bc67__testmultiplegenomes.RAST.CDS.2485 or Aliivibrio_sp._A23_bc67__testmultiplegenomes.RAST.CDS.751

5. gamma L glutamyl L cysteine glycine ligase ADP forming (R_rxn00351), EC 6.3.2.3
   ATP + Glycine + Gamma-L-Glutamyl-L-cysteine => H+ + ADP + Phosphate + Reduced glutathione  (cytosol)
   Genes: Aliivibrio_sp._A23_bc67__testmultiplegenomes.RAST.CDS.2610 or Aliivibrio_sp._A23_bc67__testmultiplegenomes.RAST.CDS.754